One subsystem of 84112.437 (emmamglass/ProbioticsAndWomensHealth), a genome-scale metabolic model of Eggerthella lenta: 5 reactions and 6 genes.
The model file names no subsystems; reactions are grouped by the subsystem or pathway that their identifiers have in BiGG, VMH, KEGG or MetaCyc, so a group may be only a fragment of its pathway.
Gene identifiers with a prefix, such as ele:Elen_1838, appear to be sequence matches in KEGG and can belong to other species.

reaction | equation | compartment | EC | gene rule | PMID
2,5-dioxopentanoate:NADP+ 5-oxidoreductase | 2,5-Dioxopentanoate + H2O + NADP <-> 2-Oxoglutarate + NADPH + 2 H+ | cytosol | 1.2.1.26, 1.2.1.3 | ele:Elen_1838 or ele:Elen_2479 | -
2-Dehydro-3-Deoxy-D-Pentonate Glycolaldehyde-Lyase (Pyruvate-Forming) | 2-Dehydro-3-deoxy-D-xylonate <-> Glycolaldehyde + Pyruvate | cytosol | 4.1.2.28 | evi:Echvi_1276 | -
L-Xylulose 1-Phosphate Glycolaldehyde-Lyase (Glycerone-Phosphate-Forming) | L-Xylulose 1-phosphate <-> Glycerone-phosphate + Glycolaldehyde | cytosol | 4.1.2.19 | ele:Elen_1116 | -
GALU | UTP + Glucose-1-phosphate <-> PPi + UDP-glucose | cytosol | 2.7.7.9 | ele:Elen_2578 | -
D-Altronate:NAD+ 3-oxidoreductase | D-Altronate + NAD <-> D-Tagaturonate + NADH + H+ | cytosol | 1.1.1.58 | sbu:SpiBuddy_3010 | -

Subsystem: Pentose and glucuronate interconversions